One subsystem of SRR9275310.asm1 (Gibbons-Lab/2021_microbiome_course_data), a genome-scale metabolic model of an organism or community that the file does not name: 8 reactions and 9 genes.
The model file names no subsystems; reactions are grouped by the subsystem or pathway that their identifiers have in BiGG, VMH, KEGG or MetaCyc, so a group may be only a fragment of its pathway.

- Trans-2-Methylbut-2-enoyl-CoA + H2O → (S)-3-Hydroxy-2-methylbutyryl-CoA in the cytosol. 2 Methylprop 2 enoyl CoA  2 Methylbut 2 enoyl CoA (EC 4.2.1.17), encoded by k141_264_39. Rhea 31119, 31120; KEGG R04204; MetaNetX MNXR97894.
- (S)-3-Hydroxy-2-methylbutyryl-CoA + NAD+ ⇌ 2-Methyl-3-acetoacetyl-CoA + H+ + NADH in the cytosol. 3 hydroxyacyl CoA dehydrogenase  2 Methylacetoacetyl CoA (EC 1.1.1.178, 1.1.1.35), encoded by k141_753_32. Rhea 13281, 13282; KEGG R04203; MetaNetX MNXR100550.
- 2-Methyl-3-acetoacetyl-CoA + CoA → Acetyl-CoA + Propanoyl-CoA in the cytosol. 2-Methylacetyl-CoA thiolase (EC 2.3.1.16, 2.3.1.9), no gene assigned. Rhea 30719, 30720; KEGG R00927; MetaNetX MNXR95195.
- 3-Methylbut-2-enoyl-CoA + ATP + Bicarbonate → 3-Methylglutaconyl-CoA + ADP + H+ + Phosphate in the cytosol. Methylcrotonoyl-CoA carboxylase (EC 6.4.1.4), encoded by k141_573_15 or (k141_573_15 and k141_573_17). KEGG R04138; MetaNetX MNXR101411.
- 3-Methylglutaconyl-CoA + H2O ⇌ Hydroxymethylglutaryl CoA in the cytosol. Methylglutaconyl-CoA hydratase (EC 4.2.1.18), no gene assigned. MetaNetX MNXR101513.
- 4-Methyl-2-oxopentanoate + CoA + NAD+ ⇌ CO2 + Isovaleryl-CoA + NADH in the cytosol. 2-oxoisovalerate dehydrogenase (acylating; 4-methyl-2-oxopentaoate) (EC 1.2.1.25), encoded by (k141_1103_3 and k141_1949_12) or (k141_160_220 and k141_1949_12) or (k141_1949_12 and k141_1949_13) or (k141_160_220 and k141_1949_12 and k141_1949_13) or (k141_1949_12 and k141_1949_13 and k141_475_1). Rhea 25177, 25178; KEGG R01651; MetaNetX MNXR102172.
- 3-Methyl-2-oxobutanoate + CoA + NAD+ → CO2 + Isobutyryl-CoA + NADH in the cytosol. 2-oxoisovalerate dehydrogenase (acylating; 3-methyl-2-oxobutanoate) (EC 1.2.1.25), encoded by (k141_1103_3 and k141_1949_12) or (k141_160_220 and k141_1949_12) or (k141_1949_12 and k141_1949_13) or (k141_160_220 and k141_1949_12 and k141_1949_13) or (k141_1949_12 and k141_1949_13 and k141_475_1). Rhea 13997, 13998; KEGG R01210; MetaNetX MNXR102173.
- (S)-3-Methyl-2-oxopentanoate + CoA + NAD+ → 2-Methylbutanoyl-CoA + CO2 + NADH in the cytosol. 2-oxoisovalerate dehydrogenase (acylating; 3-methyl-2-oxopentanoate) (EC 1.2.1.25), encoded by (k141_1103_3 and k141_1949_12) or (k141_160_220 and k141_1949_12) or (k141_1949_12 and k141_1949_13) or (k141_160_220 and k141_1949_12 and k141_1949_13) or (k141_1949_12 and k141_1949_13 and k141_475_1). Rhea 30907, 30908; MetaNetX MNXR102174.

Genes: k141_264_39, k141_753_32, k141_573_15, k141_573_17, k141_1103_3, k141_1949_12, k141_160_220, k141_1949_13, k141_475_1

Subsystem: Valine, leucine and isoleucine degradation